Lactobacillus casei BD-II (Tjmoutinho/Lactobacillus): Arginine and proline metabolism
Organism: Lacticaseibacillus casei
11 reactions and 9 genes.
The model file names no subsystems; reactions are grouped by the subsystem or pathway that their identifiers have in BiGG, VMH, KEGG or MetaCyc, so a group may be only a fragment of its pathway.

- ATP + L-Glutamate <-> ADP + L-Glutamyl 5-phosphate in the cytosol. ATP:L-glutamate 5-phosphotransferase (EC 2.7.2.11), encoded by 998820_._3_._peg_._2509.
- NADPH + H+ + L-Glutamyl 5-phosphate -> NADP + Phosphate + L-Glutamate5-semialdehyde in the cytosol. L-glutamate-5-semialdehyde:NADP+ 5-oxidoreductase (phosphorylating) (EC 1.2.1.41), encoded by 998820_._3_._peg_._2508.
- L-Glutamate5-semialdehyde -> H2O + H+ + 1-Pyrroline-5-carboxylate in the cytosol. L-glutamate 5-semialdehyde dehydratase (spontaneous), no gene assigned.
- NADP + L-Proline <-> NADPH + 2 H+ + 1-Pyrroline-5-carboxylate in the cytosol. L-Proline:NADP+ 5-oxidoreductase (EC 1.5.1.2), encoded by 998820_._3_._peg_._1995.
- NAD + L-Proline <-> NADH + 2 H+ + 1-Pyrroline-5-carboxylate in the cytosol. L-Proline:NAD+ 5-oxidoreductase (EC 1.5.1.2), encoded by 998820_._3_._peg_._1995.
- H2O + NADP + gamma-glutamyl-gamma-butyraldehyde -> NADPH + 2 H+ + gamma-Glutamyl-GABA in the cytosol. gamma-glutamyl-gamma aminobutyric acid dehydrogenase (EC 1.2.1.-), encoded by 998820_._3_._peg_._97.
- H2O + NAD + 4-Aminobutanal -> NADH + 2 H+ + GABA in the cytosol. 4-aminobutanal:NAD+ 1-oxidoreductase (EC 1.2.1.-, 1.2.1.19, 1.2.1.3), encoded by 998820_._3_._peg_._97 or 998820_._3_._peg_._2569.
- L-Arginine + GABA <-> Ornithine + 4-Guanidinobutanoate in the cytosol. L-Arginine:4-aminobutanoate amidinotransferase (EC 2.1.4.1), encoded by 998820_._3_._peg_._2873.
- Ornithine + H+ -> CO2 + Putrescine in the cytosol. L-ornithine carboxy-lyase (putrescine-forming) (EC 4.1.1.17), encoded by 998820_._3_._peg_._1840 or 998820_._3_._peg_._94.
- Ornithine <-> NH3 + L-Proline in the cytosol. L-ornithine ammonia-lyase (cyclizing; L-proline-forming) (EC 4.3.1.12), encoded by 998820_._3_._peg_._350.
- H2O + NAD + gamma-glutamyl-gamma-butyraldehyde -> NADH + 2 H+ + gamma-Glutamyl-GABA in the cytosol. rxn05126 (EC 1.2.1.-), encoded by 998820_._3_._peg_._97.